Path2Models BMID000000140414: genome-scale metabolic model of Clostridium cellulolyticum (strain ATCC 35319 / DSM 5812 / JCM 6584 / H10)
Generated automatically from KEGG and MetaCyc with the SuBliMinaL Toolbox for the Path2Models project (PMID 24180668). The file also holds 1407 placeholder transport steps without genes, one for each metabolite, which are not listed.

The model has 1398 reactions, 2753 metabolites and 1123 genes. Metabolites by compartment: intracellular 1360, extracellular 1360, biomass 33.
The model assigns no subsystems; reactions are grouped by the KEGG pathway of their KEGG reaction, so a group may be only a fragment of its pathway. Arrows are two-way because the pipeline did not curate directions.

Subsystems (reactions, genes):
- Reactions with no subsystem: 500, 397
- Purine metabolism: 86, 79
- Pyrimidine metabolism: 71, 64
- Porphyrin and chlorophyll metabolism: 51, 45
- Arginine and proline metabolism: 42, 55
- Glycolysis / Gluconeogenesis: 41, 52
- Cysteine and methionine metabolism: 38, 46
- Pyruvate metabolism: 36, 48
- Amino sugar and nucleotide sugar metabolism: 36, 52
- Phenylalanine, tyrosine and tryptophan biosynthesis: 30, 50
- Methane metabolism: 28, 44
- Glycine, serine and threonine metabolism: 28, 39
- Fatty acid biosynthesis: 28, 20
- Pentose phosphate pathway: 26, 36
- One carbon pool by folate: 26, 21
- Aminoacyl-tRNA biosynthesis: 26, 51
- Carbon fixation pathways in prokaryotes: 25, 42
- Glyoxylate and dicarboxylate metabolism: 24, 24
- Valine, leucine and isoleucine biosynthesis: 24, 20
- Folate biosynthesis: 24, 16
- Galactose metabolism: 23, 27
- Alanine, aspartate and glutamate metabolism: 23, 39
- Citrate cycle (TCA cycle): 22, 27
- Nicotinate and nicotinamide metabolism: 22, 20
- Fructose and mannose metabolism: 20, 29
- Pantothenate and CoA biosynthesis: 20, 35
- Carbon fixation in photosynthetic organisms: 19, 25
- Starch and sucrose metabolism: 18, 37
- Butanoate metabolism: 18, 21
- Lysine biosynthesis: 16, 30
- Terpenoid backbone biosynthesis: 16, 22
- Peptidoglycan biosynthesis: 15, 21
- Pentose and glucuronate interconversions: 14, 19
- Glycerophospholipid metabolism: 14, 17
- Glycerolipid metabolism: 13, 24
- Thiamine metabolism: 13, 14
- Nitrogen metabolism: 12, 19
- Tyrosine metabolism: 12, 5
- Riboflavin metabolism: 12, 13
- Histidine metabolism: 11, 20
- Phenylalanine metabolism: 11, 16
- Biotin metabolism: 11, 8
- Propanoate metabolism: 9, 13
- Cyanoamino acid metabolism: 8, 10
- Tryptophan metabolism: 8, 5
- Valine, leucine and isoleucine degradation: 7, 9
- D-Glutamine and D-glutamate metabolism: 6, 19
- Glutathione metabolism: 6, 6
- Streptomycin biosynthesis: 6, 8
- Inositol phosphate metabolism: 5, 4
- Biosynthesis of unsaturated fatty acids: 5, 7
- Ubiquinone and other terpenoid-quinone biosynthesis: 5, 5
- Taurine and hypotaurine metabolism: 5, 8
- Selenocompound metabolism: 5, 7
- Chloroalkane and chloroalkene degradation: 5, 5
- Vitamin B6 metabolism: 5, 5
- Glucosinolate biosynthesis: 4, 3
- C5-Branched dibasic acid metabolism: 4, 7
- Lysine degradation: 4, 3
- Tropane, piperidine and pyridine alkaloid biosynthesis: 4, 3
- Fatty acid degradation: 3, 6
- Sulfur metabolism: 3, 8
- Isoquinoline alkaloid biosynthesis: 3, 3
- Caprolactam degradation: 3, 2
- Benzoate degradation: 3, 4
- Butirosin and neomycin biosynthesis: 3, 5
- Sphingolipid metabolism: 3, 7
- Novobiocin biosynthesis: 2, 4
- Styrene degradation: 2, 2
- beta-Alanine metabolism: 2, 5
- D-Alanine metabolism: 2, 4
- Polyketide sugar unit biosynthesis: 2, 3
- Naphthalene degradation: 2, 1
- Aminobenzoate degradation: 2, 2
- Ascorbate and aldarate metabolism: 1, 2
- Dioxin degradation: 1, 2
- Xylene degradation: 1, 2
- Benzoxazinoid biosynthesis: 1, 6
- Biosynthesis of vancomycin group antibiotics: 1, 2
- Tetracycline biosynthesis: 1, 4
- Aflatoxin biosynthesis: 1, 4
- Nitrotoluene degradation: 1, 4
- Fatty acid elongation: 1, 3
- Zeatin biosynthesis: 1, 1
- N-Glycan biosynthesis: 1, 1
- Glycosaminoglycan degradation: 1, 1
- Phosphonate and phosphinate metabolism: 1, 1
- Phenylpropanoid biosynthesis: 1, 5
- Biosynthesis of ansamycins: 1, 1
- Geraniol degradation: 1, 1
- Bisphenol degradation: 1, 1
- Biosynthesis of type II polyketide products: 1, 1
- Chlorocyclohexane and chlorobenzene degradation: 1, 1

Biomass reaction BIOMASS_REACTION: glycine + L-tyrosine zwitterion + L-aspartate(1-) + L-lysinium(1+) + L-threonine zwitterion + L-isoleucine zwitterion + L-leucine zwitterion + L-valine zwitterion + L-argininium(1+) + L-asparagine zwitterion + glutamate(1-) + L-glutamine zwitterion + L-proline + L-histidine zwitterion + L-alanine zwitterion + L-serine + L-cysteine zwitterion + L-methionine zwitterion + L-phenylalanine + L-tryptophan zwitterion + AMP + GMP(3-) + CMP + UMP(2-) + dAMP + dGMP(2-) + dCMP(2-) + dTMP + glycogen + ATP => ADP + phosphate + biomass